and Isoleucine Metabolism in an organism or community that the file does not name
Subsystem of iPC815 (SBRG/bigg_models_data), a genome-scale metabolic model of an organism or community that the file does not name. It holds 15 reactions and 11 genes.

- H+ + 2 pyruvate => (S)-2-Acetolactate + CO2 in the cytosol. acetolactate synthase (EC 2.2.1.6), encoded by (YPO2294) and (YPO2293).
- NADP+ + (R)-2;3-Dihydroxy-3-methylbutanoate <=> H+ + NADPH + (S)-2-Acetolactate in the cytosol. ketol-acid reductoisomerase (2;3-dihydroxy-3-methylbutanoate) (EC 1.1.1.383, 1.1.1.86), encoded by YPO3888.
- (R)-2;3-Dihydroxy-3-methylbutanoate => H2O + 3-Methyl-2-oxobutanoate in the cytosol. dihydroxy-acid dehydratase (2;3-dihydroxy-3-methylbutanoate) (EC 4.2.1.9), encoded by YPO3897.
- 3-Methyl-2-oxobutanoate + Acetyl-CoA + H2O => H+ + CoA + 3-Carboxy-3-hydroxy-4-methylpentanoate in the cytosol. 2-isopropylmalate synthase (EC 2.3.3.13), encoded by YPO0533.
- H2O + 2-Isopropylmaleate <=> 3-Carboxy-3-hydroxy-4-methylpentanoate in the cytosol. 2-isopropylmalate hydratase (EC 4.2.1.33), encoded by (YPO0530) and (YPO0531).
- L-Valine + 2-Oxoglutarate <=> 3-Methyl-2-oxobutanoate + L-Glutamate in the cytosol. valine transaminase (EC 2.6.1.42, 2.6.1.6), encoded by YPO3899.
- L-Isoleucine + 2-Oxoglutarate <=> L-Glutamate + (S)-3-Methyl-2-oxopentanoate in the cytosol. isoleucine transaminase (EC 2.6.1.42), encoded by YPO3899.
- L-Glutamate + 4-Methyl-2-oxopentanoate => L-Leucine + 2-Oxoglutarate in the cytosol. leucine transaminase (irreversible) (EC 2.6.1.42, 2.6.1.6, 2.6.1.67), encoded by (YPO3899) or (YPO0322).
- NAD+ + 3-Carboxy-2-hydroxy-4-methylpentanoate => H+ + NADH + 3-Carboxy-4-methyl-2-oxopentanoate in the cytosol. 3-isopropylmalate dehydrogenase (EC 1.1.1.85), encoded by YPO0532.
- 3-Carboxy-4-methyl-2-oxopentanoate + H+ => 4-Methyl-2-oxopentanoate + CO2 in the cytosol. 2-Oxo-4-methyl-3-carboxypentanoate decarboxylation (EC 1.1.1.85), encoded by YPO0532.
- 3-Carboxy-2-hydroxy-4-methylpentanoate <=> 2-Isopropylmaleate + H2O in the cytosol. 3-isopropylmalate dehydratase (EC 4.2.1.33), encoded by (YPO0530) and (YPO0531).
- L-Threonine => Ammonium + 2-Oxobutanoate in the cytosol. L-threonine deaminase (EC 4.3.1.19), encoded by YPO4089.
- 2-Oxobutanoate + pyruvate + H+ => (S)-2-Aceto-2-hydroxybutanoate + CO2 in the cytosol. 2-aceto-2-hydroxybutanoate synthase (EC 2.2.1.6), encoded by (YPO2294) and (YPO2293).
- NADPH + (S)-2-Aceto-2-hydroxybutanoate + H+ <=> (R)-2;3-Dihydroxy-3-methylpentanoate + NADP+ in the cytosol. ketol-acid reductoisomerase (2-Acetolactate) (EC 1.1.1.86), encoded by YPO3888.
- (R)-2;3-Dihydroxy-3-methylpentanoate => H2O + (S)-3-Methyl-2-oxopentanoate in the cytosol. Dihydroxy-acid dehydratase (2;3-dihydroxy-3-methylpentanoate) (EC 4.2.1.9), encoded by YPO3897.

Genes: YPO2294, YPO2293, YPO3897, YPO3899, YPO0532, YPO0530, YPO0531, YPO0533, YPO3888, YPO0322, YPO4089